Heparan sulfate degradation in Mus musculus
Subsystem of Mus musculus (SchroederLabWSU/ecMMU1868-TPS), a genome-scale metabolic model of Mus musculus. It holds 33 reactions and 6 genes.

- H2O [lysosome] + Heparan Sulfate Proteoglycan [lysosome] + 0.912804 prot_standard [cytoplasm] -> Protein-Linked Serine Residue (Glycosaminoglycan Attachment Site) [lysosome] + Heparan Sulfate, Free Chain [lysosome]. Heparan sulfate proteoglycan protease, lysosome (endosome), no gene assigned. MetaNetX MNXR100738.
- H2O [lysosome] + Heparan Sulfate, Free Chain [lysosome] + 0.291515 prot_A0A1W2P6W9 [cytoplasm] -> H+ [lysosome] + Heparan Sulfate, Degradation Product 1 [lysosome] + Sulfate [lysosome]. N-acetylglucosamine-6-sulfatase, lysosomal, encoded by Gns. MetaNetX MNXR104219.
- H2O [lysosome] + Heparan Sulfate, Degradation Product 1 [lysosome] + 1.69802 prot_Q9EQ08 [cytoplasm] -> H+ [lysosome] + Heparan Sulfate, Degradation Product 2 [lysosome] + Sulfate [lysosome]. Heparan-N-sulfatase, lysosomal, encoded by Sgsh. MetaNetX MNXR100705.
- Acetyl Coenzyme A [cytoplasm] + Heparan Sulfate, Degradation Product 2 [lysosome] + 0.912804 prot_standard [cytoplasm] -> CoA [cytoplasm] + H+ [lysosome] + Heparan Sulfate, Degradation Product 3 [lysosome]. Heparan-glucosaminide N-acetyltransferase, lysosomal, no gene assigned. MetaNetX MNXR100709.
- H2O [lysosome] + Heparan Sulfate, Degradation Product 3 [lysosome] + 2.69967 prot_O54752 [cytoplasm] -> N-Acetyl-D-Glucosamine [lysosome] + Heparan Sulfate, Degradation Product 4 [lysosome]. Alpha-N-acetylglucosaminidase, lysosomal, encoded by Naglu. MetaNetX MNXR100189.
- H2O [lysosome] + Heparan Sulfate, Degradation Product 4 [lysosome] + 23.8467 prot_P48441 [cytoplasm] -> Heparan Sulfate, Degradation Product 5 [lysosome] + L-Iduronate [lysosome]. Alpha-L-iduronidase, lysosomal, encoded by Idua. MetaNetX MNXR100797.
- H2O [lysosome] + Heparan Sulfate, Degradation Product 5 [lysosome] + 0.291515 prot_A0A1W2P6W9 [cytoplasm] -> H+ [lysosome] + Heparan Sulfate, Degradation Product 6 [lysosome] + Sulfate [lysosome]. N-acetylglucosamine-6-sulfatase, lysosomal, encoded by Gns. MetaNetX MNXR104227.
- H2O [lysosome] + Heparan Sulfate, Degradation Product 6 [lysosome] + 1.69802 prot_Q9EQ08 [cytoplasm] -> H+ [lysosome] + Heparan Sulfate, Degradation Product 7 [lysosome] + Sulfate [lysosome]. Heparan-N-sulfatase, lysosomal, encoded by Sgsh. MetaNetX MNXR100706.
- Acetyl Coenzyme A [cytoplasm] + Heparan Sulfate, Degradation Product 7 [lysosome] + 0.912804 prot_standard [cytoplasm] -> CoA [cytoplasm] + H+ [lysosome] + Heparan Sulfate, Degradation Product 8 [lysosome]. Heparan-glucosaminide N-acetyltransferase, lysosomal, no gene assigned. MetaNetX MNXR100710.
- H2O [lysosome] + Heparan Sulfate, Degradation Product 8 [lysosome] + 2.69967 prot_O54752 [cytoplasm] -> N-Acetyl-D-Glucosamine [lysosome] + Heparan Sulfate, Degradation Product 9 [lysosome]. Alpha-N-acetylglucosaminidase, lysosomal, encoded by Naglu. MetaNetX MNXR100190.
- H2O [lysosome] + Heparan Sulfate, Degradation Product 9 [lysosome] + 0.103049 prot_P12265 [cytoplasm] -> D-Glucuronate [lysosome] + Heparan Sulfate, Degradation Product 10 [lysosome]. Beta-glucuronidase, lysosomal, encoded by Gusb. MetaNetX MNXR100156.
- H2O [lysosome] + Heparan Sulfate, Degradation Product 10 [lysosome] + 0.912804 prot_standard [cytoplasm] -> H+ [lysosome] + Heparan Sulfate, Degradation Product 11 [lysosome] + Sulfate [lysosome]. N-acetylglucosamine-3-sulfatase, lysosomal, no gene assigned. MetaNetX MNXR104168.
- H+ [lysosome] + Heparan Sulfate, Degradation Product 11 [lysosome] + 0.912804 prot_standard [cytoplasm] + Sulfate [lysosome] -> H2O [lysosome] + Heparan Sulfate, Degradation Product 10 [lysosome]. N-acetylglucosamine-3-sulfatase, lysosomal (reversible), no gene assigned. MetaNetX MNXR104168.
- H2O [lysosome] + Heparan Sulfate, Degradation Product 11 [lysosome] + 0.291515 prot_A0A1W2P6W9 [cytoplasm] -> H+ [lysosome] + Heparan Sulfate, Degradation Product 12 [lysosome] + Sulfate [lysosome]. N-acetylglucosamine-6-sulfatase, lysosomal, encoded by Gns. MetaNetX MNXR104228.
- H2O [lysosome] + Heparan Sulfate, Degradation Product 12 [lysosome] + 1.69802 prot_Q9EQ08 [cytoplasm] -> H+ [lysosome] + Heparan Sulfate, Degradation Product 13 [lysosome] + Sulfate [lysosome]. Heparan-N-sulfatase, lysosomal, encoded by Sgsh. MetaNetX MNXR100707.
- Acetyl Coenzyme A [cytoplasm] + Heparan Sulfate, Degradation Product 13 [lysosome] + 0.912804 prot_standard [cytoplasm] -> CoA [cytoplasm] + H+ [lysosome] + Heparan Sulfate, Degradation Product 14 [lysosome]. Heparan-glucosaminide N-acetyltransferase, lysosomal, no gene assigned. MetaNetX MNXR100711.
- H2O [lysosome] + Heparan Sulfate, Degradation Product 14 [lysosome] + 2.69967 prot_O54752 [cytoplasm] -> N-Acetyl-D-Glucosamine [lysosome] + Heparan Sulfate, Degradation Product 15 [lysosome]. Alpha-N-acetylglucosaminidase, lysosomal, encoded by Naglu. MetaNetX MNXR100191.
- H2O [lysosome] + Heparan Sulfate, Degradation Product 15 [lysosome] + 0.801682 prot_F6X9C5 [cytoplasm] -> H+ [lysosome] + Heparan Sulfate, Degradation Product 16 [lysosome] + Sulfate [lysosome]. Iduronate-2-sulfatase, lysosomal, encoded by Ids. MetaNetX MNXR104159.
- H2O [lysosome] + Heparan Sulfate, Degradation Product 16 [lysosome] + 23.8467 prot_P48441 [cytoplasm] -> Heparan Sulfate, Degradation Product 17 [lysosome] + L-Iduronate [lysosome]. Alpha-L-iduronidase, lysosomal, encoded by Idua. MetaNetX MNXR100798.
- H2O [lysosome] + Heparan Sulfate, Degradation Product 17 [lysosome] + 0.912804 prot_standard [cytoplasm] -> H+ [lysosome] + Heparan Sulfate, Degradation Product 18 [lysosome] + Sulfate [lysosome]. N-acetylglucosamine-3-sulfatase, lysosomal, no gene assigned. MetaNetX MNXR104169.
- H2O [lysosome] + Heparan Sulfate, Degradation Product 18 [lysosome] + 1.69802 prot_Q9EQ08 [cytoplasm] -> H+ [lysosome] + Heparan Sulfate, Degradation Product 19 [lysosome] + Sulfate [lysosome]. Heparan-N-sulfatase, lysosomal, encoded by Sgsh. MetaNetX MNXR100708.
- Acetyl Coenzyme A [cytoplasm] + Heparan Sulfate, Degradation Product 19 [lysosome] + 0.912804 prot_standard [cytoplasm] -> CoA [cytoplasm] + H+ [lysosome] + Heparan Sulfate, Degradation Product 20 [lysosome]. Heparan-glucosaminide N-acetyltransferase, lysosomal, no gene assigned. MetaNetX MNXR100712.
- H2O [lysosome] + Heparan Sulfate, Degradation Product 20 [lysosome] + 2.69967 prot_O54752 [cytoplasm] -> N-Acetyl-D-Glucosamine [lysosome] + Idoa2S-Beta-1,4-GlcNac(3S)-Alpha-1,4-Glca-Beta-1,3-Gal-Beta-1,3-Gal-Beta-1,4-Xylose [lysosome]. Alpha-N-acetylglucosaminidase, lysosomal, encoded by Naglu. MetaNetX MNXR100192.
- H2O [lysosome] + Idoa2S-Beta-1,4-GlcNac(3S)-Alpha-1,4-Glca-Beta-1,3-Gal-Beta-1,3-Gal-Beta-1,4-Xylose [lysosome] + 0.801682 prot_F6X9C5 [cytoplasm] -> H+ [lysosome] + Idoa-Beta-1,4-GlcNac(3S)-Alpha-1,4-Glca-Beta-1,3-Gal-Beta-1,3-Gal-Beta-1,4-Xylose [lysosome] + Sulfate [lysosome]. Iduronate-2-sulfatase, lysosomal, encoded by Ids. MetaNetX MNXR104160.
- H2O [lysosome] + Idoa-Beta-1,4-GlcNac(3S)-Alpha-1,4-Glca-Beta-1,3-Gal-Beta-1,3-Gal-Beta-1,4-Xylose [lysosome] + 23.8467 prot_P48441 [cytoplasm] -> GlcNac(3S)-Alpha-1,4-Glca-Beta-1,3-Gal-Beta-1,3-Gal-Beta-1,4-Xylose [lysosome] + L-Iduronate [lysosome]. Alpha-L-iduronidase, lysosomal, encoded by Idua. MetaNetX MNXR100799.
- H2O [lysosome] + GlcNac(3S)-Alpha-1,4-Glca-Beta-1,3-Gal-Beta-1,3-Gal-Beta-1,4-Xylose [lysosome] + 0.912804 prot_standard [cytoplasm] -> H+ [lysosome] + GlcNac-Glca-(Gal)2-Xyl [lysosome] + Sulfate [lysosome]. N-acetylglucosamine-3-sulfatase, lysosomal, no gene assigned. MetaNetX MNXR104170.
- H2O [lysosome] + GlcNac-Glca-(Gal)2-Xyl [lysosome] + 2.69967 prot_O54752 [cytoplasm] -> N-Acetyl-D-Glucosamine [lysosome] + Glca-Beta-1,3-Gal-Beta-1,3-Gal-Beta-1,4-Xylose [lysosome]. Alpha-N-acetylglucosaminidase, lysosomal, encoded by Naglu. MetaNetX MNXR100193.
- 3 H2O [lysosome] + Glca-Beta-1,3-Gal-Beta-1,3-Gal-Beta-1,4-Xylose [lysosome] + 0.912804 prot_standard [cytoplasm] -> 2 D-Galactose [lysosome] + D-Glucuronate [lysosome] + Aldehydo-D-Xylose [lysosome]. Degradation of proteoglycan linkage region, lysosomal, no gene assigned. MetaNetX MNXR101071.
- H+ [lysosome] + GlcNac-Glca-(Gal)2-Xyl [lysosome] + 0.912804 prot_standard [cytoplasm] + Sulfate [lysosome] -> H2O [lysosome] + GlcNac(3S)-Alpha-1,4-Glca-Beta-1,3-Gal-Beta-1,3-Gal-Beta-1,4-Xylose [lysosome]. N-acetylglucosamine-3-sulfatase, lysosomal (reversible), no gene assigned. MetaNetX MNXR104170.
- H+ [lysosome] + Heparan Sulfate, Degradation Product 18 [lysosome] + 0.912804 prot_standard [cytoplasm] + Sulfate [lysosome] -> H2O [lysosome] + Heparan Sulfate, Degradation Product 17 [lysosome]. N-acetylglucosamine-3-sulfatase, lysosomal (reversible), no gene assigned. MetaNetX MNXR104169.
- H+ [lysosome] + Heparan Sulfate, Degradation Product 1 [lysosome] + 0.291515 prot_A0A1W2P6W9 [cytoplasm] + Sulfate [lysosome] -> H2O [lysosome] + Heparan Sulfate, Free Chain [lysosome]. N-acetylglucosamine-6-sulfatase, lysosomal (reversible), encoded by Gns. MetaNetX MNXR104219.
- H+ [lysosome] + Heparan Sulfate, Degradation Product 6 [lysosome] + 0.291515 prot_A0A1W2P6W9 [cytoplasm] + Sulfate [lysosome] -> H2O [lysosome] + Heparan Sulfate, Degradation Product 5 [lysosome]. N-acetylglucosamine-6-sulfatase, lysosomal (reversible), encoded by Gns. MetaNetX MNXR104227.
- H+ [lysosome] + Heparan Sulfate, Degradation Product 12 [lysosome] + 0.291515 prot_A0A1W2P6W9 [cytoplasm] + Sulfate [lysosome] -> H2O [lysosome] + Heparan Sulfate, Degradation Product 11 [lysosome]. N-acetylglucosamine-6-sulfatase, lysosomal (reversible), encoded by Gns. MetaNetX MNXR104228.

Genes: Gusb, Naglu, Sgsh, Idua, Ids, Gns